Lysine metabolism in Escherichia coli 2866450
Subsystem of AGORA2 Escherichia coli 2866450, a genome-scale metabolic model of Escherichia coli 2866450, version 2.01. It holds 21 reactions and 24 genes.

1. Lysine biosynthesis AAA pathway 2/AcetylCoA to Lysine (ACCOALYS2)
   N2-Acetyl-L-aminoadipyl-delta-phosphate + Nicotinamide adenine dinucleotide phosphate - reduced → N2-Acetyl-L-aminoadipate semialdehyde + Nicotinamide adenine dinucleotide phosphate + hydrogenphosphate  (cytosol)
   Genes: WP_000799956.1 or WP_001289162.1 or EC2866450_RS20540
   MetaNetX MNXR22677

2. N2-(D-1-carboxylethyl)-L-lysine:NADP+ oxidoreductase (L-lysine-forming) (CELYSOR)
   Water + Lysopine + Nicotinamide adenine dinucleotide phosphate ⇌ proton + L-lysine + Nicotinamide adenine dinucleotide phosphate - reduced + Pyruvate  (cytosol)
   Genes: EC2866450_RS02810 or WP_001295331.1

3. Lysine 2,3-aminomutase (EC 5.4.3.2) (LYSAM)
   L-lysine ⇌ (3S)-3,6-Diaminohexanoate  (cytosol)
   Genes: EC2866450_RS24510
   MetaNetX MNXR3345

4. lysine decarboxylase (LYSDC), EC 4.1.1.18
   proton + L-lysine → 1,5-Diaminopentane + Carbon dioxide  (cytosol)
   Genes: (WP_001295380.1 or WP_003969618.1) or EC2866450_RS24305 or EC2866450_RS01790
   MetaNetX MNXR3346

5. Cadaverine aminotranferase (DAPAT)
   1,5-Diaminopentane + 2-Oxoglutarate → L-glutamate + Water + proton + Piperideine  (cytosol)

6. 5-aminopentanoate:2-oxoglutarate aminotransferase (APTNAT), EC 2.6.1.48
   5-Aminopentanoate + 2-Oxoglutarate ⇌ L-glutamate + 5-Oxopentanoate  (cytosol)
   MetaNetX MNXR30727

7. succinyldiaminopimelate transaminase (SDPTA), EC 2.6.1.17
   2-Oxoglutarate + N-Succinyl-LL-2,6-diaminoheptanedioate ⇌ L-glutamate + N-Succinyl-2-L-amino-6-oxoheptanedioate  (cytosol)
   Genes: 1116028.3.3931_8.peg
   MetaNetX MNXR32377

8. glutarate-semialdehyde:NAD+ oxidoreductase (OXPTNDH), EC 1.2.1.20
   Water + Nicotinamide adenine dinucleotide + 5-Oxopentanoate ⇌ Glutarate + 2 proton + Nicotinamide adenine dinucleotide - reduced  (cytosol)
   MetaNetX MNXR4009

9. glutaryl-CoA synthetase (GLCOAS), EC 6.2.1.6
   ATP + Coenzyme A + Glutarate → ADP + glutaryl-CoA(5-) + hydrogenphosphate  (cytosol)

10. Piperideine dehydrogenase (PPRDNDH), EC 1.5.1
   2 Water + Nicotinamide adenine dinucleotide + Piperideine → 5-Aminopentanoate + proton + Nicotinamide adenine dinucleotide - reduced  (cytosol)

11. Lysine racemase (LYSR)
   L-lysine ⇌ D-lysine  (cytosol)
   Genes: EC2866450_RS13825 or EC2866450_RS22775

12. D-2,6-Diaminohexanoic acid 5,6-aminomutase (DAHAM)
   D-lysine ⇌ 2,5-Diaminohexanoate  (cytosol)
   Genes: WP_000045291.1

13. 4-hydroxy-tetrahydrodipicolinate synthase (4HTHDS)
   L-Aspartate 4-semialdehyde + Pyruvate ⇌ 4-hydroxy-tetrahydrodipicolinate + Water + proton  (cytosol)
   Genes: 1116028.3.2871.peg

14. 4-hydroxy-tetrahydrodipicolinate reductase (4HTHDR)
   4-hydroxy-tetrahydrodipicolinate + proton + Nicotinamide adenine dinucleotide - reduced ⇌ Water + Nicotinamide adenine dinucleotide + 2,3,4,5-Tetrahydrodipicolinate  (cytosol)
   Genes: 1116028.3.175.peg

15. tetrahydrodipicolinate succinylase (THDPS), EC 2.3.1.117
   Water + Succinyl-CoA + 2,3,4,5-Tetrahydrodipicolinate → Coenzyme A + N-Succinyl-2-L-amino-6-oxoheptanedioate  (cytosol)
   Genes: 1116028.3.319.peg
   MetaNetX MNXR5036

16. N-acetyl-L,L-diaminopimelate deacetylase (DAPDA), EC 3.5.1.47
   Water + N6-Acetyl-LL-2,6-diaminoheptanedioate ⇌ LL-2,6-Diaminoheptanedioate + Acetate  (cytosol)
   Genes: 1116028.3.4416_17.peg
   MetaNetX MNXR6536

17. diaminopimelate epimerase (DAPE), EC 5.1.1.7
   LL-2,6-Diaminoheptanedioate ⇌ meso-2,6-Diaminoheptanedioate  (cytosol)
   Genes: EC2866450_RS22595 or WP_001160654.1
   MetaNetX MNXR1432

18. diaminopimelate decarboxylase (DAPDC), EC 4.1.1.20
   meso-2,6-Diaminoheptanedioate + proton → Carbon dioxide + L-lysine  (cytosol)
   Genes: 1116028.3.2516_21.peg or 1116028.3.4430_22.peg
   MetaNetX MNXR1430

19. HMR 6975 (HMR_6975), EC 2.1.1.43
   S-Adenosyl-L-methionine + Peptidyl-L-lysine → Protein N6-Methyl-L-Lysine + S-Adenosyl-L-homocysteine  (cytosol)
   Genes: EC2866450_RS13295
   Rhea 51739; KEGG R03875

20. S-Adenosyl-L-Methionine:Cytochrome-C-L-Lysine N6-Methyltransferase (HMR_6976), EC 2.1.1.43
   Protein N6-Methyl-L-Lysine + S-Adenosyl-L-methionine → Protein N6,N6-dimethyl-L-lysine + S-Adenosyl-L-homocysteine  (cytosol)
   Genes: EC2866450_RS13295
   Rhea 54199; KEGG R04866

21. succinyl-diaminopimelate desuccinylase (SDPDS), EC 3.5.1.18
   Water + N-Succinyl-LL-2,6-diaminoheptanedioate → LL-2,6-Diaminoheptanedioate + Succinate  (cytosol)
   Genes: 1116028.3.2863.peg
   MetaNetX MNXR4792

Genes: 1116028.3.175.peg, 1116028.3.2871.peg, WP_000799956.1, WP_001289162.1, EC2866450_RS20540, EC2866450_RS02810, WP_001295331.1, WP_000045291.1, 1116028.3.4416_17.peg, 1116028.3.2516_21.peg, 1116028.3.4430_22.peg, EC2866450_RS22595, WP_001160654.1, EC2866450_RS13295, EC2866450_RS24510, WP_001295380.1, WP_003969618.1, EC2866450_RS24305, EC2866450_RS01790, EC2866450_RS13825, EC2866450_RS22775, 1116028.3.2863.peg, 1116028.3.3931_8.peg, 1116028.3.319.peg